A KEGG organism pathway
Organism: Mycobacterium avium subsp. paratuberculosis E93 (Prokaryotes > Bacteria > Actinomycetota > Mycobacterium)
Projected from a reference pathway through KEGG orthologs, so not all of it need apply to this organism.

Reactions:
  Benzoyl phosphate => Benzoate. Benzoyl phosphate + H2O <=> Benzoate + Orthophosphate (R01421, EC 3.6.1.7). Catalysed by acylphosphatase: RE97_03985.
  Phenol => 4-Hydroxybenzoate. 4-Hydroxybenzoate <=> Phenol + CO2 (R01238, EC 4.1.1.61). Catalysed by flavin prenyltransferase: RE97_10975.
  Crotonoyl-CoA => (S)-3-Hydroxybutanoyl-CoA. (S)-3-Hydroxybutanoyl-CoA <=> Crotonoyl-CoA + H2O (R03026, EC 4.2.1.17). Catalysed by enoyl-CoA hydratase: RE97_14095, RE97_07540, RE97_13200, RE97_03470.
  Thiobenzamide => Thiobenzamide S-oxide. Thiobenzamide + Oxygen + NADPH + H+ <=> Thiobenzamide S-oxide + NADP+ + H2O (R07836, EC 1.14.13.-). Catalysed by monooxygenase: RE97_18395.
  Thiobenzamide S-oxide => Thiobenzamide S,S-dioxide. Thiobenzamide S-oxide + NADPH + H+ + Oxygen <=> Thiobenzamide S,S-dioxide + NADP+ + H2O (R07837, EC 1.14.13.-). Catalysed by monooxygenase: RE97_18395.
  Benzamide => Benzoate. Benzamide + H2O <=> Benzoate + Ammonia (R05590, EC 3.5.1.4). Catalysed by amidase: RE97_04180, RE97_06495, RE97_08395, RE97_16335.

Name of this pathway: Aminobenzoate degradation - Mycobacterium avium subsp. paratuberculosis E93
KEGG pathway mavu00627
Class: Metabolism > Xenobiotics biodegradation and metabolism
